One subsystem of AGORA 1.03 Gemella sanguinis M325, a genome-scale metabolic model of Gemella sanguinis M325: 4 reactions and 4 genes.

1. 3, 4-Dihydroxyphenylethyleneglycol:NAD+ Oxidoreductase, EC 1.1.1.1
   3,4-Dihydroxymandelaldehyde + H+ + NADH <=> 3,4-Dihydroxyphenylethyleneglycol + NAD+  (cytosol)
   Genes: g.2335.peg.1462 or g.2335.peg.1357

2. 3-Hydroxy-L-Tyrosine Carboxy-Lyase, EC 4.1.1.28
   L-dopa + H+ => CO2 + dopaminium(1+)  (cytosol)
   Genes: g.2335.peg.24

3. L-Tyrosine Carboxy-Lyase, EC 4.1.1.25, 4.1.1.28
   H+ + L-tyrosine => CO2 + tyraminium  (cytosol)
   Genes: g.2335.peg.24

4. Tyrosine Transaminase, EC 2.6.1.1, 2.6.1.5, 2.6.1.57
   2-Oxoglutarate + L-tyrosine <=> 3-(4-hydroxyphenyl)pyruvate + L-glutamate(1-)  (cytosol)
   Genes: g.2335.peg.724

Subsystem: Tyrosine metabolism